One subsystem of Path2Models BMID000000142397, a genome-scale metabolic model of Listeria monocytogenes SLCC7179: 21 reactions and 39 genes.
The model assigns no subsystems; reactions are grouped by the KEGG pathway of their KEGG reaction, so a group may be only a fragment of its pathway. Arrows are two-way because the pipeline did not curate directions.

1. D-fructose-1,6-bisphosphate D-glyceraldehyde-3-phosphate-lyase (glycerone-phosphate-forming), EC 4.1.2.13
   D-fructofuranose 1,6-bisphosphate(4-) <-> D-glyceraldehyde 3-phosphate + glycerone phosphate  (intracellular)
   Genes: LMOSLCC7179_0346 or LMOSLCC7179_2109 or LMOSLCC7179_2110 or LMOSLCC7179_2468

2. ATP:glycerone phosphotransferase, EC 2.7.1.29
   H(+) + ADP + glycerone phosphate <-> ATP + glycerone  (intracellular)
   Genes: LMOSLCC7179_0333 or LMOSLCC7179_0334 or LMOSLCC7179_2667 or LMOSLCC7179_2668

3. ATP:D-fructose-6-phosphate 1-phosphotransferase, EC 2.7.1.11
   H(+) + D-fructofuranose 1,6-bisphosphate(4-) + ADP <-> ATP + beta-D-fructofuranose 6-phosphate(2-)  (intracellular)
   Genes: LMOSLCC7179_1545 or LMOSLCC7179_0806

4. D-Fructose-1,6-bisphosphate 1-phosphohydrolase, EC 3.1.3.11
   H2O + D-fructofuranose 1,6-bisphosphate(4-) <-> beta-D-fructofuranose 6-phosphate(2-) + phosphate  (intracellular)
   Genes: LMOSLCC7179_0806 or LMOSLCC7179_1545

5. 3-Phosphoserine:2-oxoglutarate aminotransferase, EC 2.6.1.52
   2-oxoglutarate + O-phospho-L-serine <-> 3-phospho-hydroxypyruvate + L-glutamate  (intracellular)
   Genes: LMOSLCC7179_2795

6. 3-Phospho-D-glycerate:NAD+ 2-oxidoreductase, EC 1.1.1.95
   H(+) + NADH(2-) + 3-phospho-hydroxypyruvate <-> 3-phospho-D-glycerate + NAD(+)  (intracellular)
   Genes: LMOSLCC7179_2794

7. 2-Phospho-D-glycerate 2,3-phosphomutase, EC 5.4.2.1, 5.4.2.4
   3-phospho-D-glycerate <-> 2-phospho-D-glycerate  (intracellular)
   Genes: LMOSLCC7179_0260 or LMOSLCC7179_0492 or LMOSLCC7179_0532 or LMOSLCC7179_0533 or LMOSLCC7179_0887 or LMOSLCC7179_1211 or LMOSLCC7179_2183 or LMOSLCC7179_2367

8. 2-phospho-D-glycerate hydro-lyase (phosphoenolpyruvate-forming), EC 4.2.1.11
   H2O + phosphoenolpyruvate <-> 2-phospho-D-glycerate  (intracellular)
   Genes: LMOSLCC7179_2366

9. Formate:NAD+ oxidoreductase, EC 1.2.1.2
   formate + NAD(+) <-> NADH(2-) + CO(2)  (intracellular)
   Genes: LMOSLCC7179_2499

10. pyruvate:ferredoxin 2-oxidoreductase (CoA-acetylating), EC 1.2.7.-, 1.2.7.1
   H(+) + CO(2) + reduced ferredoxin + acetyl-CoA(4-) <-> CoA + oxidized ferredoxin + pyruvate  (intracellular)
   Genes: LMOSLCC7179_1033 or LMOSLCC7179_1034 or LMOSLCC7179_1035 or LMOSLCC7179_1036 or LMOSLCC7179_1341 or LMOSLCC7179_1378 or LMOSLCC7179_1889 or LMOSLCC7179_0805

11. ATP:pyruvate,water phosphotransferase, EC 2.7.9.2
   H2O + pyruvate + ATP <-> 2 H(+) + AMP + phosphoenolpyruvate + phosphate  (intracellular)
   Genes: LMOSLCC7179_0399 or LMOSLCC7179_1544

12. formate:NADP+ oxidoreductase, EC 1.2.1.2, 1.2.1.43
   formate + NADP(+) <-> CO(2) + NADPH  (intracellular)
   Genes: LMOSLCC7179_2499

13. methanol:NAD+ oxidoreductase, EC 1.1.1.244
   H(+) + NADH(2-) + formaldehyde <-> methanol + NAD(+)  (intracellular)
   Genes: LMOSLCC7179_2756

14. Methanol:oxygen oxidereductase, EC 1.1.3.13
   hydrogen peroxide + formaldehyde <-> methanol + dioxygen  (intracellular)
   Genes: LMOSLCC7179_2756

15. methanol:ferricytochrome-c oxidoreductase, EC 1.1.2.7
   2 H(+) + 2 ferrocytochrome c + formaldehyde <-> methanol + 2 ferricytochrome c  (intracellular)
   Genes: LMOSLCC7179_2756

16. acetyl-CoA:phosphate acetyltransferase, EC 2.3.1.8
   CoA + acetyl phosphate(2-) <-> acetyl-CoA(4-) + phosphate  (intracellular)
   Genes: LMOSLCC7179_2078

17. Acetate:CoA ligase (AMP-forming), EC 6.2.1.1
   diphosphate(3-) + AMP + acetyl-CoA(4-) <-> CoA + acetate + ATP  (intracellular)
   Genes: LMOSLCC7179_2692

18. ATP:acetate phosphotransferase, EC 2.7.2.1, 2.7.2.15
   acetyl phosphate(2-) + ADP <-> acetate + ATP  (intracellular)
   Genes: LMOSLCC7179_1135 or LMOSLCC7179_1555

19. 5,10-Methylenetetrahydrofolate:glycine hydroxymethyltransferase, EC 2.1.2.1
   (6R)-5,10-methylenetetrahydrofolate + H2O + glycine <-> L-serine + (6S)-5,6,7,8-tetrahydrofolate  (intracellular)
   Genes: LMOSLCC7179_2451 or LMOSLCC7179_1318

20. 5,10-methylenetetrahydromethanopterin:glycine hydroxymethyltransferase, EC 2.1.2.-, 2.1.2.1
   H2O + glycine + 5,10-methylenetetrahydromethanopterin(3-) <-> L-serine + 5,6,7,8-tetrahydromethanopterin(3-)  (intracellular)
   Genes: LMOSLCC7179_2451

21. L-Serine:glyoxylate aminotransferase, EC 2.6.1.45
   L-serine + glyoxylate <-> glycine + 3-hydroxypyruvate  (intracellular)
   Genes: LMOSLCC7179_2451

Subsystem: Methane metabolism